Pathway: Metabolic pathways - Helicobacter bizzozeronii (part 2 of 4)
KEGG pathway hbi01100
Organism: Helicobacter bizzozeronii (Prokaryotes > Bacteria > Campylobacterota > Helicobacter)
Derived from the reference map by orthology, which does not show that the pathway is active here.

## Fatty acid biosynthesis, initiation (module M00082, complete in this genome)
1. Acetyl-CoA <=> Malonyl-CoA. ATP + Acetyl-CoA + HCO3- <=> ADP + Orthophosphate + Malonyl-CoA (R00742, EC 6.4.1.2). Catalysed by acetyl-CoA carboxylase, biotin carboxylase subunit: HBZC1_01590, HBZC1_04540; acetyl-CoA carboxylase carboxyl transferase subunit alpha: HBZC1_13900; acetyl-CoA carboxylase carboxyl transferase subunit beta: HBZC1_15430; acetyl-CoA carboxylase biotin carboxyl carrier protein: HBZC1_01600, HBZC1_04530.
2. Malonyl-CoA <=> Malonyl-[acyl-carrier protein]. Malonyl-CoA + Acyl-carrier protein <=> CoA + Malonyl-[acyl-carrier protein] (R01626, EC 2.3.1.39). Catalysed by [acyl-carrier-protein] S-malonyltransferase: HBZC1_06750.
3. From the substrate of step 1: Acetyl-CoA <=> Acetyl-[acyl-carrier protein]. Reaction R01624. No gene is listed for this step.
4. Acetyl-[acyl-carrier protein] + Malonyl-[acyl-carrier protein] <=> Acetoacetyl-[acp]. Acetyl-[acyl-carrier protein] + Malonyl-[acyl-carrier protein] <=> Acetoacetyl-[acp] + CO2 + Acyl-carrier protein (R04355, EC 2.3.1.179). Catalysed by 3-oxoacyl-[acyl-carrier-protein] synthase II: HBZC1_13910.
* Alternative to steps 3-4: Acetyl-CoA + Malonyl-[acyl-carrier protein] <=> Acetoacetyl-[acp]. Acetyl-CoA + Malonyl-[acyl-carrier protein] <=> Acetoacetyl-[acp] + CoA + CO2 (R10707, EC 2.3.1.180). Catalysed by 3-oxoacyl-[acyl-carrier-protein] synthase III: HBZC1_12480.

## UDP-Glc biosynthesis, Glc => UDP-Glc (module M00549, complete in this genome)
1. alpha-D-Glucose <=> alpha-D-Glucose 6-phosphate. ATP + alpha-D-Glucose <=> ADP + alpha-D-Glucose 6-phosphate (R01786, EC 2.7.1.2). Catalysed by glucokinase: HBZC1_13390.
2. alpha-D-Glucose 6-phosphate <=> D-Glucose 1-phosphate. D-Glucose 1-phosphate <=> alpha-D-Glucose 6-phosphate (R00959, EC 5.4.2.2). Catalysed by phosphomannomutase / phosphoglucomutase: HBZC1_03230.
3. D-Glucose 1-phosphate <=> UDP-glucose. UTP + D-Glucose 1-phosphate <=> Diphosphate + UDP-glucose (R00289, EC 2.7.7.9). Catalysed by UTP--glucose-1-phosphate uridylyltransferase: HBZC1_05170.

## Phosphatidylethanolamine (PE) biosynthesis, PA => PS => PE (module M00093, complete in this genome)
1. Phosphatidate <=> CDP-diacylglycerol. CTP + Phosphatidate <=> Diphosphate + CDP-diacylglycerol (R01799, EC 2.7.7.41). Catalysed by phosphatidate cytidylyltransferase: HBZC1_04020.
2. CDP-diacylglycerol <=> Phosphatidylserine. CDP-diacylglycerol + L-Serine <=> CMP + Phosphatidylserine (R01800, EC 2.7.8.8). Catalysed by CDP-diacylglycerol---serine O-phosphatidyltransferase: HBZC1_08290.
3. Phosphatidylserine <=> Phosphatidylethanolamine. Phosphatidylserine <=> Phosphatidylethanolamine + CO2 (R02055, EC 4.1.1.65). Catalysed by phosphatidylserine decarboxylase: HBZC1_11660.

## Cysteine biosynthesis, serine => cysteine (module M00021, complete in this genome)
1. L-Serine <=> O-Acetyl-L-serine. L-Serine + Acetyl-CoA <=> O-Acetyl-L-serine + CoA (R00586, EC 2.3.1.30). Catalysed by serine O-acetyltransferase: HBZC1_08380.
2. O-Acetyl-L-serine + Hydrogen sulfide <=> L-Cysteine. O-Acetyl-L-serine + Hydrogen sulfide <=> L-Cysteine + Acetate (R00897, EC 2.5.1.47). Catalysed by cysteine synthase: HBZC1_02640, HBZC1_08390.

## Phosphate acetyltransferase-acetate kinase pathway, acetyl-CoA => acetate (module M00579, complete in this genome)
1. Acetyl-CoA <=> Acetyl phosphate. Acetyl-CoA + Orthophosphate <=> CoA + Acetyl phosphate (R00230, EC 2.3.1.8). Catalysed by phosphate acetyltransferase: HBZC1_15270.
2. Acetyl phosphate <=> Acetate. ATP + Acetate <=> ADP + Acetyl phosphate (R00315, EC 2.7.2.1). Catalysed by acetate kinase: HBZC1_15260.

## Proline degradation, proline => glutamate (module M00970, complete in this genome)
1. L-Proline <=> (S)-1-Pyrroline-5-carboxylate. L-Proline + Quinone <=> (S)-1-Pyrroline-5-carboxylate + Hydroquinone (R01253, EC 1.5.5.2). Catalysed by RHH-type transcriptional regulator, proline utilization regulon repressor / proline dehydrogenase / delta 1-pyrroline-5-carboxylate dehydrogenase: HBZC1_15080.
2. (S)-1-Pyrroline-5-carboxylate <=> L-Glutamate 5-semialdehyde. L-Glutamate 5-semialdehyde <=> (S)-1-Pyrroline-5-carboxylate + H2O (R03314). Non-enzymatic.
3. L-Glutamate 5-semialdehyde <=> L-Glutamate. L-Glutamate 5-semialdehyde + NADP+ + H2O <=> L-Glutamate + NADPH + H+ (R13148, EC 1.2.1.88). Catalysed by RHH-type transcriptional regulator, proline utilization regulon repressor / proline dehydrogenase / delta 1-pyrroline-5-carboxylate dehydrogenase: HBZC1_15080.

## GDP-L-Fuc biosynthesis, GDP-Man => GDP-L-Fuc (module M01016, complete in this genome)
1. GDP-mannose <=> GDP-4-dehydro-6-deoxy-D-mannose. GDP-mannose <=> GDP-4-dehydro-6-deoxy-D-mannose + H2O (R00888, EC 4.2.1.47). Catalysed by GDPmannose 4,6-dehydratase: HBZC1_04240.
2. GDP-4-dehydro-6-deoxy-D-mannose <=> GDP-L-fucose. GDP-L-fucose + NADP+ <=> GDP-4-dehydro-6-deoxy-D-mannose + NADPH + H+ (R05692, EC 1.1.1.271). Catalysed by GDP-L-fucose synthase: HBZC1_01450.

## Citrate cycle (TCA cycle, Krebs cycle) (module M00009, partly present)
1. Acetyl-CoA + Oxaloacetate <=> Citrate. Reaction R00351 (HBZC1_05600, HBZC1_01560), as in step 1 of module M00010.
2. Citrate <=> Isocitrate. Reaction R01325 (HBZC1_06010), as in step 2 of module M00010. Then: Reaction R01900 (HBZC1_06010), as in step 2 of module M00010. Alternatively: Reaction R01324 (HBZC1_06010), as in step 2 of module M00010.
3. Isocitrate <=> 2-Oxoglutarate. Reaction R01899 (HBZC1_05610), as in step 3 of module M00010. Then: Reaction R00268 (HBZC1_05610), as in step 3 of module M00010. Alternatively: Reaction R00267 (HBZC1_05610), as in step 3 of module M00010.
4. 2-Oxoglutarate + Enzyme N6-(lipoyl)lysine => [Dihydrolipoyllysine-residue succinyltransferase] S-succinyldihydrolipoyllysine. Reaction R00621 then R03316 or R01700. No gene is listed for this step.
5. [Dihydrolipoyllysine-residue succinyltransferase] S-succinyldihydrolipoyllysine => Succinyl-CoA + Enzyme N6-(dihydrolipoyl)lysine. Reaction R02570. No gene is listed for this step.
6. Enzyme N6-(dihydrolipoyl)lysine <=> Enzyme N6-(lipoyl)lysine. Reaction R07618. No gene is listed for this step.
* Alternative to steps 4-5: 2-Oxoglutarate <=> Succinyl-CoA. 2 Reduced ferredoxin + Succinyl-CoA + CO2 + 2 H+ <=> 2 Oxidized ferredoxin + 2-Oxoglutarate + CoA (R01197, EC 1.2.7.11, 1.2.7.3). Catalysed by 2-oxoglutarate/2-oxoacid ferredoxin oxidoreductase subunit alpha: HBZC1_18730; 2-oxoglutarate/2-oxoacid ferredoxin oxidoreductase subunit beta: HBZC1_18720; 2-oxoglutarate ferredoxin oxidoreductase subunit delta: HBZC1_18740; 2-oxoglutarate ferredoxin oxidoreductase subunit gamma: HBZC1_18710.
7. Succinyl-CoA <=> Succinate. Reaction R00405 or R00432 or R00727 or R10343. No gene is listed for this step.
8. Succinate <=> Fumarate. Quinone + Succinate <=> Hydroquinone + Fumarate (R02164, EC 1.3.5.1). Catalysed by succinate dehydrogenase flavoprotein subunit: HBZC1_01910; succinate dehydrogenase iron-sulfur subunit: HBZC1_01920; succinate dehydrogenase subunit C: HBZC1_01900.
9. Fumarate <=> (S)-Malate. (S)-Malate <=> Fumarate + H2O (R01082, EC 4.2.1.2). Catalysed by fumarate hydratase, class II: HBZC1_08980.
10. (S)-Malate <=> Oxaloacetate. (S)-Malate + Quinone <=> Oxaloacetate + Hydroquinone (R00361, EC 1.1.5.4). Catalysed by malate dehydrogenase (quinone): HBZC1_10330.

## Reductive pentose phosphate cycle (Calvin cycle) (module M00165, partly present)
1. CO2 + D-Ribulose 1,5-bisphosphate <=> 3-Phospho-D-glycerate. Reaction R00024. No gene is listed for this step.
2. 3-Phospho-D-glycerate <=> 3-Phospho-D-glyceroyl phosphate. ATP + 3-Phospho-D-glycerate <=> ADP + 3-Phospho-D-glyceroyl phosphate (R01512, EC 2.7.2.3). Catalysed by phosphoglycerate kinase: HBZC1_11550.
3. 3-Phospho-D-glyceroyl phosphate <=> D-Glyceraldehyde 3-phosphate. D-Glyceraldehyde 3-phosphate + Orthophosphate + NAD+ <=> 3-Phospho-D-glyceroyl phosphate + NADH + H+ (R01061, EC 1.2.1.12). Catalysed by glyceraldehyde 3-phosphate dehydrogenase (phosphorylating): HBZC1_00990, HBZC1_11540.
4. D-Glyceraldehyde 3-phosphate <=> Glycerone phosphate (R01015, EC 5.3.1.1). Catalysed by triosephosphate isomerase (TIM): HBZC1_01890.
5. D-Glyceraldehyde 3-phosphate + Glycerone phosphate <=> D-Fructose 1,6-bisphosphate. D-Fructose 1,6-bisphosphate <=> Glycerone phosphate + D-Glyceraldehyde 3-phosphate (R01068, EC 4.1.2.13). Catalysed by fructose-bisphosphate aldolase, class II: HBZC1_01700.
6. D-Fructose 1,6-bisphosphate <=> D-Fructose 6-phosphate. D-Fructose 1,6-bisphosphate + H2O <=> D-Fructose 6-phosphate + Orthophosphate (R00762, EC 3.1.3.11). Catalysed by fructose-1,6-bisphosphatase I: HBZC1_09440.
7. D-Fructose 6-phosphate + D-Glyceraldehyde 3-phosphate <=> D-Erythrose 4-phosphate + D-Xylulose 5-phosphate. Reaction R01067 (HBZC1_08730, HBZC1_11790), as in step 1 of module M00007.
8. D-Erythrose 4-phosphate + Glycerone phosphate <=> Sedoheptulose 1,7-bisphosphate. Sedoheptulose 1,7-bisphosphate <=> Glycerone phosphate + D-Erythrose 4-phosphate (R01829, EC 4.1.2.13). Catalysed by fructose-bisphosphate aldolase, class II: HBZC1_01700.
9. From the product of step 7: D-Erythrose 4-phosphate + D-Fructose 6-phosphate <=> Sedoheptulose 7-phosphate + D-Glyceraldehyde 3-phosphate. Reaction R08575 (HBZC1_07630), as in step 2 of module M00007.
10. From the product of step 8: Sedoheptulose 1,7-bisphosphate <=> Sedoheptulose 7-phosphate. Reaction R01845. No gene is listed for this step.
11. Sedoheptulose 7-phosphate + D-Glyceraldehyde 3-phosphate <=> D-Ribose 5-phosphate + D-Xylulose 5-phosphate. Reaction R01641 (HBZC1_08730, HBZC1_11790), as in step 3 of module M00007.
12. D-Ribose 5-phosphate <=> D-Ribulose 5-phosphate. Reaction R01056 (HBZC1_03320), as in step 5 of module M00007.
13. From the product of step 11: D-Xylulose 5-phosphate <=> D-Ribulose 5-phosphate. Reaction R01529 (HBZC1_03800), as in step 4 of module M00007.
14. D-Ribulose 5-phosphate <=> D-Ribulose 1,5-bisphosphate. Reaction R01523. No gene is listed for this step.

## De novo purine biosynthesis, PRPP + glutamine => IMP (module M00048, partly present)
1. 5-Phospho-alpha-D-ribose 1-diphosphate + L-Glutamine <=> 5-Phosphoribosylamine. 5-Phosphoribosylamine + Diphosphate + L-Glutamate <=> L-Glutamine + 5-Phospho-alpha-D-ribose 1-diphosphate + H2O (R01072, EC 2.4.2.14). Catalysed by amidophosphoribosyltransferase: HBZC1_04900.
2. 5-Phosphoribosylamine <=> 5'-Phosphoribosylglycinamide. ATP + 5-Phosphoribosylamine + Glycine <=> ADP + Orthophosphate + 5'-Phosphoribosylglycinamide (R04144, EC 6.3.4.13). Catalysed by phosphoribosylamine---glycine ligase: HBZC1_04860, HBZC1_15640.
3. 5'-Phosphoribosylglycinamide <=> 5'-Phosphoribosyl-N-formylglycinamide. 10-Formyltetrahydrofolate + 5'-Phosphoribosylglycinamide <=> Tetrahydrofolate + 5'-Phosphoribosyl-N-formylglycinamide (R04325, EC 2.1.2.2). Catalysed by phosphoribosylglycinamide formyltransferase 1: HBZC1_06890.
4. 5'-Phosphoribosyl-N-formylglycinamide <=> 2-(Formamido)-N1-(5'-phosphoribosyl)acetamidine. ATP + 5'-Phosphoribosyl-N-formylglycinamide + L-Glutamine + H2O <=> ADP + Orthophosphate + 2-(Formamido)-N1-(5'-phosphoribosyl)acetamidine + L-Glutamate (R04463, EC 6.3.5.3). Catalysed by phosphoribosylformylglycinamidine synthase: HBZC1_04850; phosphoribosylformylglycinamidine synthase subunit PurQ / glutaminase: HBZC1_04840.
5. 2-(Formamido)-N1-(5'-phosphoribosyl)acetamidine <=> Aminoimidazole ribotide. ATP + 2-(Formamido)-N1-(5'-phosphoribosyl)acetamidine <=> ADP + Orthophosphate + Aminoimidazole ribotide (R04208, EC 6.3.3.1). Catalysed by phosphoribosylformylglycinamidine cyclo-ligase: HBZC1_04890.
6. Aminoimidazole ribotide <=> 5-Carboxyamino-1-(5-phospho-D-ribosyl)imidazole. Reaction R07404. No gene is listed for this step.
7. 5-Carboxyamino-1-(5-phospho-D-ribosyl)imidazole <=> 1-(5-Phospho-D-ribosyl)-5-amino-4-imidazolecarboxylate (R07405, EC 5.4.99.18). Catalysed by 5-(carboxyamino)imidazole ribonucleotide mutase: HBZC1_04920.
8. 1-(5-Phospho-D-ribosyl)-5-amino-4-imidazolecarboxylate <=> 1-(5'-Phosphoribosyl)-5-amino-4-(N-succinocarboxamide)-imidazole. ATP + 1-(5-Phospho-D-ribosyl)-5-amino-4-imidazolecarboxylate + L-Aspartate <=> ADP + Orthophosphate + 1-(5'-Phosphoribosyl)-5-amino-4-(N-succinocarboxamide)-imidazole (R04591, EC 6.3.2.6). Catalysed by phosphoribosylaminoimidazole-succinocarboxamide synthase: HBZC1_04910.
9. 1-(5'-Phosphoribosyl)-5-amino-4-(N-succinocarboxamide)-imidazole <=> 1-(5'-Phosphoribosyl)-5-amino-4-imidazolecarboxamide. 1-(5'-Phosphoribosyl)-5-amino-4-(N-succinocarboxamide)-imidazole <=> Fumarate + 1-(5'-Phosphoribosyl)-5-amino-4-imidazolecarboxamide (R04559, EC 4.3.2.2). Catalysed by adenylosuccinate lyase: HBZC1_16230.
10. 1-(5'-Phosphoribosyl)-5-amino-4-imidazolecarboxamide <=> 1-(5'-Phosphoribosyl)-5-formamido-4-imidazolecarboxamide. 10-Formyltetrahydrofolate + 1-(5'-Phosphoribosyl)-5-amino-4-imidazolecarboxamide <=> Tetrahydrofolate + 1-(5'-Phosphoribosyl)-5-formamido-4-imidazolecarboxamide (R04560, EC 2.1.2.3). Catalysed by phosphoribosylaminoimidazolecarboxamide formyltransferase / IMP cyclohydrolase: HBZC1_04870.
11. 1-(5'-Phosphoribosyl)-5-formamido-4-imidazolecarboxamide <=> IMP. IMP + H2O <=> 1-(5'-Phosphoribosyl)-5-formamido-4-imidazolecarboxamide (R01127, EC 3.5.4.10). Catalysed by phosphoribosylaminoimidazolecarboxamide formyltransferase / IMP cyclohydrolase: HBZC1_04870.

## Pentose phosphate pathway (Pentose phosphate cycle) (module M00004, partly present)
1. beta-D-Glucose 6-phosphate <=> D-Glucono-1,5-lactone 6-phosphate. Reaction R02736 (HBZC1_13370), as in step 1 of module M00008. Alternatively: beta-D-Glucose 6-phosphate + NAD+ <=> D-Glucono-1,5-lactone 6-phosphate + NADH + H+ (R10907, EC 1.1.1.363). Catalysed by glucose-6-phosphate 1-dehydrogenase: HBZC1_13370.
2. D-Glucono-1,5-lactone 6-phosphate <=> 6-Phospho-D-gluconate. Reaction R02035 (HBZC1_13380), as in step 2 of module M00008.
3. 6-Phospho-D-gluconate <=> D-Ribulose 5-phosphate. Reaction R01528 or R10221. No gene is listed for this step.
4. D-Ribulose 5-phosphate <=> D-Xylulose 5-phosphate. Reaction R01529 (HBZC1_03800), as in step 4 of module M00007.
5. From the product of step 3: D-Ribulose 5-phosphate <=> D-Ribose 5-phosphate. Reaction R01056 (HBZC1_03320), as in step 5 of module M00007.
6. D-Ribose 5-phosphate + D-Xylulose 5-phosphate <=> Sedoheptulose 7-phosphate + D-Glyceraldehyde 3-phosphate. Reaction R01641 (HBZC1_08730, HBZC1_11790), as in step 3 of module M00007.
7. Sedoheptulose 7-phosphate + D-Glyceraldehyde 3-phosphate <=> D-Erythrose 4-phosphate + D-Fructose 6-phosphate. Reaction R08575 (HBZC1_07630), as in step 2 of module M00007.
8. D-Erythrose 4-phosphate + D-Xylulose 5-phosphate <=> D-Fructose 6-phosphate + D-Glyceraldehyde 3-phosphate. Reaction R01067 (HBZC1_08730, HBZC1_11790), as in step 1 of module M00007.
9. D-Fructose 6-phosphate <=> alpha-D-Glucose 6-phosphate. alpha-D-Glucose 6-phosphate <=> D-Fructose 6-phosphate (R13199, EC 5.3.1.9). Catalysed by glucose-6-phosphate isomerase: HBZC1_13400.
10. alpha-D-Glucose 6-phosphate <=> beta-D-Glucose 6-phosphate (R02739, EC 5.3.1.9). Catalysed by glucose-6-phosphate isomerase: HBZC1_13400.

## KDO2-lipid A biosynthesis, Raetz pathway, LpxL-LpxM type (module M00060, partly present)
1. UDP-N-acetyl-alpha-D-glucosamine <=> UDP-3-O-(3-hydroxytetradecanoyl)-N-acetylglucosamine. (3R)-3-Hydroxytetradecanoyl-[acyl-carrier protein] + UDP-N-acetyl-alpha-D-glucosamine <=> Acyl-carrier protein + UDP-3-O-(3-hydroxytetradecanoyl)-N-acetylglucosamine (R04567, EC 2.3.1.129). Catalysed by UDP-N-acetylglucosamine acyltransferase: HBZC1_12850.
2. UDP-3-O-(3-hydroxytetradecanoyl)-N-acetylglucosamine <=> UDP-3-O-(3-hydroxytetradecanoyl)-D-glucosamine. UDP-3-O-(3-hydroxytetradecanoyl)-N-acetylglucosamine + H2O <=> UDP-3-O-(3-hydroxytetradecanoyl)-D-glucosamine + Acetate (R04587, EC 3.5.1.108). Catalysed by UDP-3-O-[3-hydroxymyristoyl] N-acetylglucosamine deacetylase: HBZC1_06340.
3. UDP-3-O-(3-hydroxytetradecanoyl)-D-glucosamine <=> UDP-2,3-bis(3-hydroxytetradecanoyl)glucosamine. UDP-3-O-(3-hydroxytetradecanoyl)-D-glucosamine + (3R)-3-Hydroxytetradecanoyl-[acyl-carrier protein] <=> UDP-2,3-bis(3-hydroxytetradecanoyl)glucosamine + Acyl-carrier protein (R04550, EC 2.3.1.191). Catalysed by UDP-3-O-[3-hydroxymyristoyl] glucosamine N-acyltransferase: HBZC1_01880.
4. UDP-2,3-bis(3-hydroxytetradecanoyl)glucosamine <=> Lipid X. UDP-2,3-bis(3-hydroxytetradecanoyl)glucosamine + H2O <=> UMP + Lipid X (R04549, EC 3.6.1.54). Catalysed by UDP-2,3-diacylglucosamine hydrolase: HBZC1_12610.
5. UDP-2,3-bis(3-hydroxytetradecanoyl)glucosamine + Lipid X <=> Lipid A disaccharide. UDP-2,3-bis(3-hydroxytetradecanoyl)glucosamine + Lipid X <=> UDP + Lipid A disaccharide (R04606, EC 2.4.1.182). Catalysed by lipid-A-disaccharide synthase: HBZC1_14110.
6. Lipid A disaccharide <=> 2,3,2'3'-Tetrakis(3-hydroxytetradecanoyl)-D-glucosaminyl-1,6-beta-D-glucosamine 1,4'-bisphosphate. ATP + Lipid A disaccharide <=> ADP + 2,3,2'3'-Tetrakis(3-hydroxytetradecanoyl)-D-glucosaminyl-1,6-beta-D-glucosamine 1,4'-bisphosphate (R04657, EC 2.7.1.130). Catalysed by tetraacyldisaccharide 4'-kinase: HBZC1_05380.
7. 2,3,2'3'-Tetrakis(3-hydroxytetradecanoyl)-D-glucosaminyl-1,6-beta-D-glucosamine 1,4'-bisphosphate <=> 3-Deoxy-D-manno-octulosonyl-lipid IV(A). 2,3,2'3'-Tetrakis(3-hydroxytetradecanoyl)-D-glucosaminyl-1,6-beta-D-glucosamine 1,4'-bisphosphate + CMP-3-deoxy-D-manno-octulosonate <=> 3-Deoxy-D-manno-octulosonyl-lipid IV(A) + CMP (R04658, EC 2.4.99.12). Catalysed by 3-deoxy-D-manno-octulosonic-acid transferase: HBZC1_02390.
8. 3-Deoxy-D-manno-octulosonyl-lipid IV(A) <=> KDO2-lipid IVA. 3-Deoxy-D-manno-octulosonyl-lipid IV(A) + CMP-3-deoxy-D-manno-octulosonate <=> KDO2-lipid IVA + CMP (R05074, EC 2.4.99.13). Catalysed by 3-deoxy-D-manno-octulosonic-acid transferase: HBZC1_02390.
9. KDO2-lipid IVA <=> Lauroyl-KDO2-lipid IV(A). Dodecanoyl-[acyl-carrier protein] + KDO2-lipid IVA <=> Lauroyl-KDO2-lipid IV(A) + Acyl-carrier protein (R05146, EC 2.3.1.241). Catalysed by Kdo2-lipid IVA lauroyltransferase/acyltransferase: HBZC1_10740.
10. Lauroyl-KDO2-lipid IV(A) <=> KDO2-lipid A. Reaction R05075. No gene is listed for this step.

## Reductive citrate cycle (Arnon-Buchanan cycle) (module M00173, partly present)
1. Acetyl-CoA <=> Pyruvate. 2 Reduced ferredoxin + Acetyl-CoA + CO2 + 2 H+ <=> 2 Oxidized ferredoxin + Pyruvate + CoA (R01196, EC 1.2.7.1, 1.2.7.11). Catalysed by pyruvate ferredoxin oxidoreductase alpha subunit: HBZC1_16250; pyruvate ferredoxin oxidoreductase beta subunit: HBZC1_16240; pyruvate ferredoxin oxidoreductase delta subunit: HBZC1_16260; 2-oxoglutarate/2-oxoacid ferredoxin oxidoreductase subunit alpha: HBZC1_18730; 2-oxoglutarate/2-oxoacid ferredoxin oxidoreductase subunit beta: HBZC1_18720.
2. Pyruvate <=> Phosphoenolpyruvate. ATP + Pyruvate + H2O <=> AMP + Phosphoenolpyruvate + Orthophosphate (R00199, EC 2.7.9.2). Catalysed by pyruvate, water dikinase: HBZC1_04590.
3. Phosphoenolpyruvate <=> Oxaloacetate. Orthophosphate + Oxaloacetate <=> H2O + Phosphoenolpyruvate + CO2 (R00345, EC 4.1.1.31). Catalysed by phosphoenolpyruvate carboxylase: HBZC1_05500.
4. Oxaloacetate <=> (S)-Malate. Reaction R00342. No gene is listed for this step.
5. (S)-Malate <=> Fumarate. Reaction R01082 (HBZC1_08980), as in step 9 of module M00009.
6. Fumarate <=> Succinate. Reaction R02164 (HBZC1_01910, HBZC1_01920, HBZC1_01900), as in step 8 of module M00009.
7. Succinate <=> Succinyl-CoA. Reaction R00405. No gene is listed for this step.
8. Succinyl-CoA <=> 2-Oxoglutarate. Reaction R01197 (HBZC1_18730, HBZC1_18720, HBZC1_18740, HBZC1_18710), as in the alternative to steps 4-5 of module M00009.
9. 2-Oxoglutarate <=> Isocitrate. Reaction R00267 (HBZC1_05610), as in step 3 of module M00010.
10. Isocitrate <=> cis-Aconitate. Reaction R01900 (HBZC1_06010), as in step 2 of module M00010.
11. cis-Aconitate <=> Citrate. Reaction R01325 (HBZC1_06010), as in step 2 of module M00010.
12. Citrate <=> (3S)-Citryl-CoA. Reaction R01322. No gene is listed for this step.
13. (3S)-Citryl-CoA <=> Oxaloacetate + Acetyl-CoA. Reaction R00354. No gene is listed for this step.

## Riboflavin biosynthesis, plants and bacteria, GTP => riboflavin/FMN/FAD (module M00125, partly present)
1. GTP <=> 2,5-Diamino-6-(5-phospho-D-ribosylamino)pyrimidin-4(3H)-one. GTP + 4 H2O <=> Formate + 2,5-Diamino-6-(5-phospho-D-ribosylamino)pyrimidin-4(3H)-one + 2 Orthophosphate (R00425, EC 3.5.4.25). Catalysed by GTP cyclohydrolase II: HBZC1_07010; 3,4-dihydroxy 2-butanone 4-phosphate synthase / GTP cyclohydrolase II: HBZC1_11130.
2. 2,5-Diamino-6-(5-phospho-D-ribosylamino)pyrimidin-4(3H)-one <=> 5-Amino-6-(5'-phosphoribosylamino)uracil. 2,5-Diamino-6-(5-phospho-D-ribosylamino)pyrimidin-4(3H)-one + H2O <=> 5-Amino-6-(5'-phosphoribosylamino)uracil + Ammonia (R03459, EC 3.5.4.26). Catalysed by diaminohydroxyphosphoribosylaminopyrimidine deaminase / 5-amino-6-(5-phosphoribosylamino)uracil reductase: HBZC1_14350.
3. 5-Amino-6-(5'-phosphoribosylamino)uracil <=> 5-Amino-6-(5'-phospho-D-ribitylamino)uracil. 5-Amino-6-(5'-phospho-D-ribitylamino)uracil + NADP+ <=> 5-Amino-6-(5'-phosphoribosylamino)uracil + NADPH + H+ (R03458, EC 1.1.1.193). Catalysed by diaminohydroxyphosphoribosylaminopyrimidine deaminase / 5-amino-6-(5-phosphoribosylamino)uracil reductase: HBZC1_14350.
4. 5-Amino-6-(5'-phospho-D-ribitylamino)uracil <=> 5-Amino-6-(1-D-ribitylamino)uracil. Reaction R07280. No gene is listed for this step.
5. New starting compound: D-Ribulose 5-phosphate <=> L-3,4-Dihydroxybutan-2-one 4-phosphate. D-Ribulose 5-phosphate <=> L-3,4-Dihydroxybutan-2-one 4-phosphate + Formate (R07281, EC 4.1.99.12). Catalysed by 3,4-dihydroxy 2-butanone 4-phosphate synthase / GTP cyclohydrolase II: HBZC1_11130.
6. 5-Amino-6-(1-D-ribitylamino)uracil + L-3,4-Dihydroxybutan-2-one 4-phosphate <=> 6,7-Dimethyl-8-(D-ribityl)lumazine. 5-Amino-6-(1-D-ribitylamino)uracil + L-3,4-Dihydroxybutan-2-one 4-phosphate <=> 6,7-Dimethyl-8-(D-ribityl)lumazine + 2 H2O + Orthophosphate (R04457, EC 2.5.1.78). Catalysed by 6,7-dimethyl-8-ribityllumazine synthase: HBZC1_07270.
7. 6,7-Dimethyl-8-(D-ribityl)lumazine <=> Riboflavin. 2 6,7-Dimethyl-8-(D-ribityl)lumazine <=> Riboflavin + 5-Amino-6-(1-D-ribitylamino)uracil (R00066, EC 2.5.1.9). Catalysed by riboflavin synthase: HBZC1_14740.
8. Riboflavin <=> FMN. ATP + Riboflavin <=> ADP + FMN (R00549, EC 2.7.1.26). Catalysed by riboflavin kinase / FMN adenylyltransferase: HBZC1_15720.
9. FMN <=> FAD. ATP + FMN <=> Diphosphate + FAD (R00161, EC 2.7.7.2). Catalysed by riboflavin kinase / FMN adenylyltransferase: HBZC1_15720.

## Glycolysis (Embden-Meyerhof pathway), glucose => pyruvate (module M00001, partly present)
1. alpha-D-Glucose <=> alpha-D-Glucose 6-phosphate. Reaction R01786 (HBZC1_13390), as in step 1 of module M00549.
2. alpha-D-Glucose 6-phosphate <=> D-Fructose 6-phosphate. Reaction R13199 (HBZC1_13400), as in step 9 of module M00004.
3. D-Fructose 6-phosphate <=> D-Fructose 1,6-bisphosphate. Reaction R00756 or R05805. No gene is listed for this step.
4. D-Fructose 1,6-bisphosphate <=> Glycerone phosphate + D-Glyceraldehyde 3-phosphate. Reaction R01068 (HBZC1_01700), as in step 5 of module M00165.
5. Glycerone phosphate <=> D-Glyceraldehyde 3-phosphate. Reaction R01015 (HBZC1_01890), as in step 4 of module M00165.
6. D-Glyceraldehyde 3-phosphate <=> 3-Phospho-D-glyceroyl phosphate. Reaction R01061 (HBZC1_00990, HBZC1_11540), as in step 3 of module M00165.
7. 3-Phospho-D-glyceroyl phosphate <=> 3-Phospho-D-glycerate. Reaction R01512 (HBZC1_11550), as in step 2 of module M00165.
8. 3-Phospho-D-glycerate <=> 2-Phospho-D-glycerate. 2-Phospho-D-glycerate <=> 3-Phospho-D-glycerate (R01518, EC 5.4.2.12). Catalysed by 2,3-bisphosphoglycerate-independent phosphoglycerate mutase: HBZC1_12620.
9. 2-Phospho-D-glycerate <=> Phosphoenolpyruvate. 2-Phospho-D-glycerate <=> Phosphoenolpyruvate + H2O (R00658, EC 4.2.1.11). Catalysed by enolase 1/2/3: HBZC1_15290.
10. Phosphoenolpyruvate <=> Pyruvate. Reaction R00200. No gene is listed for this step.

## C5 isoprenoid biosynthesis, non-mevalonate pathway (module M00096, partly present)
1. D-Glyceraldehyde 3-phosphate + Pyruvate <=> 1-Deoxy-D-xylulose 5-phosphate. Pyruvate + D-Glyceraldehyde 3-phosphate <=> 1-Deoxy-D-xylulose 5-phosphate + CO2 (R05636, EC 2.2.1.7). Catalysed by 1-deoxy-D-xylulose-5-phosphate synthase: HBZC1_08740.
2. 1-Deoxy-D-xylulose 5-phosphate <=> 2-C-Methyl-D-erythritol 4-phosphate. 2-C-Methyl-D-erythritol 4-phosphate + NADP+ <=> 1-Deoxy-D-xylulose 5-phosphate + NADPH + H+ (R05688, EC 1.1.1.267). Catalysed by 1-deoxy-D-xylulose-5-phosphate reductoisomerase: HBZC1_04010.
3. 2-C-Methyl-D-erythritol 4-phosphate <=> 4-(Cytidine 5'-diphospho)-2-C-methyl-D-erythritol. 2-C-Methyl-D-erythritol 4-phosphate + CTP <=> 4-(Cytidine 5'-diphospho)-2-C-methyl-D-erythritol + Diphosphate (R05633, EC 2.7.7.60). Catalysed by 2-C-methyl-D-erythritol 4-phosphate cytidylyltransferase / 2-C-methyl-D-erythritol 2,4-cyclodiphosphate synthase: HBZC1_03270.
4. 4-(Cytidine 5'-diphospho)-2-C-methyl-D-erythritol <=> 2-Phospho-4-(cytidine 5'-diphospho)-2-C-methyl-D-erythritol. 4-(Cytidine 5'-diphospho)-2-C-methyl-D-erythritol + ATP <=> 2-Phospho-4-(cytidine 5'-diphospho)-2-C-methyl-D-erythritol + ADP (R05634, EC 2.7.1.148). Catalysed by 4-diphosphocytidyl-2-C-methyl-D-erythritol kinase: HBZC1_09080.
5. 2-Phospho-4-(cytidine 5'-diphospho)-2-C-methyl-D-erythritol <=> 2-C-Methyl-D-erythritol 2,4-cyclodiphosphate. 2-Phospho-4-(cytidine 5'-diphospho)-2-C-methyl-D-erythritol <=> 2-C-Methyl-D-erythritol 2,4-cyclodiphosphate + CMP (R05637, EC 4.6.1.12). Catalysed by 2-C-methyl-D-erythritol 4-phosphate cytidylyltransferase / 2-C-methyl-D-erythritol 2,4-cyclodiphosphate synthase: HBZC1_03270.
6. 2-C-Methyl-D-erythritol 2,4-cyclodiphosphate <=> 1-Hydroxy-2-methyl-2-butenyl 4-diphosphate. 2-C-Methyl-D-erythritol 2,4-cyclodiphosphate + 2 Reduced ferredoxin <=> 1-Hydroxy-2-methyl-2-butenyl 4-diphosphate + H2O + 2 Oxidized ferredoxin (R08689, EC 1.17.7.1). Catalysed by (E)-4-hydroxy-3-methylbut-2-enyl-diphosphate synthase: HBZC1_09720. Alternatively: 1-Hydroxy-2-methyl-2-butenyl 4-diphosphate + H2O + Oxidized flavodoxin <=> 2-C-Methyl-D-erythritol 2,4-cyclodiphosphate + Reduced flavodoxin (R10859, EC 1.17.7.3). Catalysed by (E)-4-hydroxy-3-methylbut-2-enyl-diphosphate synthase: HBZC1_09720.
7. 1-Hydroxy-2-methyl-2-butenyl 4-diphosphate <=> Isopentenyl diphosphate. 1-Hydroxy-2-methyl-2-butenyl 4-diphosphate + 2 Reduced ferredoxin + 2 H+ <=> Isopentenyl diphosphate + 2 Oxidized ferredoxin + H2O (R05884, EC 1.17.7.4). Catalysed by 4-hydroxy-3-methylbut-2-en-1-yl diphosphate reductase: HBZC1_13010.
8. Isopentenyl diphosphate <=> Dimethylallyl diphosphate. Reaction R01123. No gene is listed for this step.

## Valine/isoleucine biosynthesis, pyruvate => valine / 2-oxobutanoate => isoleucine (module M00019, partly present)
1. Pyruvate <=> (S)-2-Acetolactate. Reaction R00226. No gene is listed for this step.
2. (S)-2-Acetolactate <=> 3-Hydroxy-3-methyl-2-oxobutanoic acid (R05071, EC 1.1.1.86). Catalysed by ketol-acid reductoisomerase: HBZC1_05510.
3. 3-Hydroxy-3-methyl-2-oxobutanoic acid => (R)-2,3-Dihydroxy-3-methylbutanoate. (R)-2,3-Dihydroxy-3-methylbutanoate + NADP+ <=> 3-Hydroxy-3-methyl-2-oxobutanoic acid + NADPH + H+ (R04440, EC 1.1.1.86). Catalysed by ketol-acid reductoisomerase: HBZC1_05510.
* Alternative to steps 2-3: (S)-2-Acetolactate => (R)-2,3-Dihydroxy-3-methylbutanoate. (R)-2,3-Dihydroxy-3-methylbutanoate + NADP+ <=> (S)-2-Acetolactate + NADPH + H+ (R04439, EC 1.1.1.86). Catalysed by ketol-acid reductoisomerase: HBZC1_05510.
4. (R)-2,3-Dihydroxy-3-methylbutanoate <=> 3-Methyl-2-oxobutanoic acid. Reaction R04441. No gene is listed for this step.
5. 3-Methyl-2-oxobutanoic acid <=> L-Valine. L-Valine + 2-Oxoglutarate <=> 3-Methyl-2-oxobutanoic acid + L-Glutamate (R01214, EC 2.6.1.42). Catalysed by branched-chain amino acid aminotransferase: HBZC1_02180, HBZC1_12410.
6. New starting compound: 2-Oxobutanoate <=> (S)-2-Aceto-2-hydroxybutanoate. Reaction R08648. No gene is listed for this step.
7. (S)-2-Aceto-2-hydroxybutanoate <=> (R)-3-Hydroxy-3-methyl-2-oxopentanoate (R05069, EC 1.1.1.86). Catalysed by ketol-acid reductoisomerase: HBZC1_05510.
8. (R)-3-Hydroxy-3-methyl-2-oxopentanoate => (R)-2,3-Dihydroxy-3-methylpentanoate. (R)-2,3-Dihydroxy-3-methylpentanoate + NADP+ <=> (R)-3-Hydroxy-3-methyl-2-oxopentanoate + NADPH + H+ (R05068, EC 1.1.1.86). Catalysed by ketol-acid reductoisomerase: HBZC1_05510.
9. (R)-2,3-Dihydroxy-3-methylpentanoate <=> (S)-3-Methyl-2-oxopentanoic acid. Reaction R05070. No gene is listed for this step.
10. (S)-3-Methyl-2-oxopentanoic acid <=> L-Isoleucine. L-Isoleucine + 2-Oxoglutarate <=> (S)-3-Methyl-2-oxopentanoic acid + L-Glutamate (R02199, EC 2.6.1.42). Catalysed by branched-chain amino acid aminotransferase: HBZC1_02180, HBZC1_12410.

## Pimeloyl-ACP biosynthesis, BioC-BioH pathway, malonyl-ACP => pimeloyl-ACP (module M00572, partly present)
1. Malonyl-[acyl-carrier protein] <=> Malonyl-[acp] methyl ester. S-Adenosyl-L-methionine + Malonyl-[acyl-carrier protein] <=> S-Adenosyl-L-homocysteine + Malonyl-[acp] methyl ester (R09543, EC 2.1.1.197). Catalysed by malonyl-CoA O-methyltransferase: HBZC1_00320.
2. Malonyl-[acp] methyl ester <=> 3-Ketoglutaryl-[acp] methyl ester. Malonyl-[acp] methyl ester + Malonyl-[acyl-carrier protein] <=> 3-Ketoglutaryl-[acp] methyl ester + CO2 + Acyl-carrier protein (R10115, EC 2.3.1.179). Catalysed by 3-oxoacyl-[acyl-carrier-protein] synthase II: HBZC1_13910.
3. 3-Ketoglutaryl-[acp] methyl ester <=> 3-Hydroxyglutaryl-[acp] methyl ester. 3-Ketoglutaryl-[acp] methyl ester + NADPH + H+ <=> 3-Hydroxyglutaryl-[acp] methyl ester + NADP+ (R10116, EC 1.1.1.100). Catalysed by 3-oxoacyl-[acyl-carrier protein] reductase: HBZC1_10250, HBZC1_13260, HBZC1_13930.
4. 3-Hydroxyglutaryl-[acp] methyl ester <=> Enoylglutaryl-[acp] methyl ester. 3-Hydroxyglutaryl-[acp] methyl ester <=> Enoylglutaryl-[acp] methyl ester + H2O (R10117, EC 4.2.1.59). Catalysed by 3-hydroxyacyl-[acyl-carrier-protein] dehydratase: HBZC1_12860.
5. Enoylglutaryl-[acp] methyl ester <=> Glutaryl-[acp] methyl ester. Reaction R10118. No gene is listed for this step.
6. Glutaryl-[acp] methyl ester <=> 3-Ketopimeloyl-[acp] methyl ester. Glutaryl-[acp] methyl ester + Malonyl-[acyl-carrier protein] <=> 3-Ketopimeloyl-[acp] methyl ester + CO2 + Acyl-carrier protein (R10119, EC 2.3.1.179). Catalysed by 3-oxoacyl-[acyl-carrier-protein] synthase II: HBZC1_13910.
7. 3-Ketopimeloyl-[acp] methyl ester <=> 3-Hydroxypimeloyl-[acp] methyl ester. 3-Ketopimeloyl-[acp] methyl ester + NADPH + H+ <=> 3-Hydroxypimeloyl-[acp] methyl ester + NADP+ (R10120, EC 1.1.1.100). Catalysed by 3-oxoacyl-[acyl-carrier protein] reductase: HBZC1_10250, HBZC1_13260, HBZC1_13930.
8. 3-Hydroxypimeloyl-[acp] methyl ester <=> Enoylpimeloyl-[acp] methyl ester. 3-Hydroxypimeloyl-[acp] methyl ester <=> Enoylpimeloyl-[acp] methyl ester + H2O (R10121, EC 4.2.1.59). Catalysed by 3-hydroxyacyl-[acyl-carrier-protein] dehydratase: HBZC1_12860.
9. Enoylpimeloyl-[acp] methyl ester <=> Pimeloyl-[acyl-carrier protein] methyl ester. Reaction R10122. No gene is listed for this step.
10. Pimeloyl-[acyl-carrier protein] methyl ester <=> Pimeloyl-[acyl-carrier protein]. Reaction R09725. No gene is listed for this step.

## Methylcitrate cycle (module M00982, partly present)
1. Oxaloacetate + Propanoyl-CoA <=> 2-Methylcitrate. 2-Methylcitrate + CoA <=> Propanoyl-CoA + Oxaloacetate + H2O (R00931, EC 2.3.3.5). Catalysed by 2-methylcitrate synthase: HBZC1_01560.
2. 2-Methylcitrate <=> 2-Methyl-trans-aconitate. Reaction R11263. No gene is listed for this step.
3. 2-Methyl-trans-aconitate <=> (Z)-But-2-ene-1,2,3-tricarboxylate. Reaction R11264. No gene is listed for this step.
* Alternative to steps 2-3: 2-Methylcitrate <=> (Z)-But-2-ene-1,2,3-tricarboxylate. 2-Methylcitrate <=> (Z)-But-2-ene-1,2,3-tricarboxylate + H2O (R04424, EC 4.2.1.79). Catalysed by 2-methylcitrate dehydratase: HBZC1_08220.
4. (Z)-But-2-ene-1,2,3-tricarboxylate <=> (2S,3R)-3-Hydroxybutane-1,2,3-tricarboxylate. (2S,3R)-3-Hydroxybutane-1,2,3-tricarboxylate <=> (Z)-But-2-ene-1,2,3-tricarboxylate + H2O (R04425, EC 4.2.1.99). Catalysed by aconitate hydratase 2 / 2-methylisocitrate dehydratase: HBZC1_06010.
5. (2S,3R)-3-Hydroxybutane-1,2,3-tricarboxylate <=> Succinate. (2S,3R)-3-Hydroxybutane-1,2,3-tricarboxylate <=> Pyruvate + Succinate (R00409, EC 4.1.3.30). Catalysed by methylisocitrate lyase: HBZC1_08230.
6. Succinate <=> Fumarate. Reaction R02164 (HBZC1_01910, HBZC1_01920, HBZC1_01900), as in step 8 of module M00009.
7. Fumarate <=> (S)-Malate. Reaction R01082 (HBZC1_08980), as in step 9 of module M00009.
8. (S)-Malate <=> Oxaloacetate. Reaction R00361 (HBZC1_10330), as in step 10 of module M00009.

## De novo pyrimidine biosynthesis, glutamine (+ PRPP) => UMP (module M00051, partly present)
1. L-Glutamine <=> Carbamoyl phosphate. 2 ATP + L-Glutamine + HCO3- + H2O <=> 2 ADP + Orthophosphate + L-Glutamate + Carbamoyl phosphate (R00575, EC 6.3.5.5). Catalysed by carbamoyl-phosphate synthase large subunit: HBZC1_01970; carbamoyl-phosphate synthase small subunit: HBZC1_00100.
2. Carbamoyl phosphate <=> N-Carbamoyl-L-aspartate. Carbamoyl phosphate + L-Aspartate <=> Orthophosphate + N-Carbamoyl-L-aspartate (R01397, EC 2.1.3.2). Catalysed by aspartate carbamoyltransferase catalytic subunit: HBZC1_07620.
